ecModel of iML1515 (NBISweden/workshop_omics_integration): Murein Recycling
Organism: Escherichia coli str. K-12 substr. MG1655
6 reactions and 12 genes.
The model file names no subsystems; reactions are grouped by the subsystem or pathway that their identifiers have in BiGG, VMH, KEGG or MetaCyc, so a group may be only a fragment of its pathway.

1. Tripeptide (LalaDgluMdap) transport via ABC system (periplasm) (3PEPTabcpp)
   L-alanine-D-glutamate-meso-2,6-diaminoheptanedioate [periplasm] + ATP [cytosol] + H2O [cytosol] → H+ [cytosol] + ADP [cytosol] + Phosphate [cytosol] + L-alanine-D-glutamate-meso-2,6-diaminoheptanedioate [cytosol]
   Genes: (yejB [b2178] and yejA [b2177] and yejF [b2180] and yejE [b2179]) or (mppA [b1329] and oppF [b1247] and oppC [b1245] and oppB [b1244] and oppD [b1246]) or (oppB [b1244] and oppF [b1247] and oppC [b1245] and oppD [b1246] and oppA [b1243])
   MetaNetX MNXR94970

2. L-alanyl-gamma-D-glutamyl-meso-diaminopimelate hydrolase (LADGMDH)
   H2O + L-alanine-D-glutamate-meso-2,6-diaminoheptanedioate → Meso-2,6-Diaminoheptanedioate + L-alanine-D-glutamate  (cytosol)
   Genes: mpaA [b1326]
   MetaNetX MNXR101002

3. Tetrapeptide (LalaDgluMdapDala) transport via ABC system (periplasm) (4PEPTabcpp)
   ATP [cytosol] + H2O [cytosol] + L-alanine-D-glutamate-meso-2,6-diaminoheptanedioate-D-alanine [periplasm] → H+ [cytosol] + ADP [cytosol] + Phosphate [cytosol] + L-alanine-D-glutamate-meso-2,6-diaminoheptanedioate-D-alanine [cytosol]
   Genes: (oppC [b1245] and oppF [b1247] and oppA [b1243] and oppB [b1244] and oppD [b1246]) or (yejB [b2178] and yejA [b2177] and yejF [b2180] and yejE [b2179])
   MetaNetX MNXR95050

4. GlcNAc-anhMurNAc tripeptide transport in via proton symport (periplasm) (AGM3Pt2pp)
   H+ [periplasm] + N-Acetyl-D-glucosamine(anhydrous)N-Acetylmuramyl-tripeptide [periplasm] → H+ [cytosol] + N-Acetyl-D-glucosamine(anhydrous)N-Acetylmuramyl-tripeptide [cytosol]
   Genes: ampG [b0433]
   MetaNetX MNXR95545

5. GlcNAc-anhMurNAc tetrapeptide transport in via proton symport (periplasm) (AGM4Pt2pp)
   H+ [periplasm] + N-Acetyl-D-glucosamine(anhydrous)N-Acetylmuramyl-tetrapeptide [periplasm] → H+ [cytosol] + N-Acetyl-D-glucosamine(anhydrous)N-Acetylmuramyl-tetrapeptide [cytosol]
   Genes: ampG [b0433]
   MetaNetX MNXR95549

6. GlcNAc-anhMurNAc transport in via proton symport (periplasm) (AGMt2pp)
   H+ [periplasm] + N-Acetyl-D-glucosamine(anhydrous)N-Acetylmuramic acid [periplasm] → H+ [cytosol] + N-Acetyl-D-glucosamine(anhydrous)N-Acetylmuramic acid [cytosol]
   Genes: ampG [b0433]
   MetaNetX MNXR95555

Genes: mpaA, yejB, yejA, yejF, yejE, mppA, oppF, oppC, oppB, oppD, oppA, ampG